One subsystem of 1316409.3 (emmamglass/PATHGENN), a genome-scale metabolic model of Streptococcus sp. HSISB1: 4 reactions and 8 genes.
The model file names no subsystems; reactions are grouped by the subsystem or pathway that their identifiers have in BiGG, VMH, KEGG or MetaCyc, so a group may be only a fragment of its pathway.
Identifiers like smn:SMA_0216 are KEGG genes, often of other species, which seem to stand in for this genome's matching genes.

- Digalactosylceramide + H2O <=> beta D-Galactose + Cerebroside in the cytosol. Digalactosylceramide galactohydrolase (EC 3.2.1.22), encoded by smn:SMA_0216.
- 5-acetamido-3,5-dideoxy-D-glycero-beta-D-galacto-non-2-ulopyranosonate + Cerebroside <=> GM4 + H2O in the cytosol. Acylneuraminyl hydrolase (EC 3.2.1.18), encoded by roo:G5S37_06950.
- Sulfatide + H2O <=> Sulfate + H+ + Cerebroside in the cytosol. Sulfatide sulfohydrolase (EC 3.1.6.1, 3.1.6.8), encoded by vir:X953_15095.
- LacCer + H2O <=> Glucocerebroside + alpha-D-Galactose in the cytosol. R06099 (EC 3.2.1.23), encoded by fpal:HYN49_04050 or lpg:BB562_15875 or pmw:B2K_29645 or bbi:BBIF_0507 or lrs:PX52LOC_03356.

Genes: smn:SMA_0216, fpal:HYN49_04050, lpg:BB562_15875, pmw:B2K_29645, bbi:BBIF_0507, lrs:PX52LOC_03356, roo:G5S37_06950, vir:X953_15095

Subsystem: Sphingolipid metabolism